A KEGG organism pathway
Organism: Aeromicrobium erythreum (Prokaryotes > Bacteria > Actinomycetota > Aeromicrobium) (part 6 of 7)
Genes are placed on KEGG's reference pathway by orthology. The organism may not use every step.

Further reactions:
  dGTP <=> Deoxyguanosine. dGTP + H2O <=> Deoxyguanosine + Triphosphate (R01856, EC 3.1.5.1). Catalysed by dGTPase: AERYTH_11255.
  Deoxyguanosine <=> dGMP. dGMP + H2O <=> Deoxyguanosine + Orthophosphate (R01968, EC 3.1.3.5). Catalysed by 5'-nucleotidase: AERYTH_12465.
  Deoxyguanosine <=> Guanine. Deoxyguanosine + Orthophosphate <=> Guanine + 2-Deoxy-D-ribose 1-phosphate (R01969, EC 2.4.2.1). Catalysed by purine-nucleoside phosphorylase: AERYTH_12595.
  Dihydrofolate <=> Folate. Dihydrofolate + NAD+ <=> Folate + NADH + H+ (R02235, EC 1.5.1.3). Catalysed by dihydrofolate reductase: AERYTH_07715.
  Folate <=> Tetrahydrofolate. Tetrahydrofolate + 2 NAD+ <=> Folate + 2 NADH + 2 H+ (R00937, EC 1.5.1.3). Catalysed by dihydrofolate reductase: AERYTH_07715.
  Tetrahydrofolate <=> 10-Formyltetrahydrofolate. 10-Formyltetrahydrofolate + H2O <=> Formate + Tetrahydrofolate (R00944, EC 3.5.1.10). Catalysed by formyltetrahydrofolate deformylase: purU (AERYTH_03980).
  Folinic acid <=> 5,10-Methenyltetrahydrofolate. ATP + Folinic acid + H+ <=> ADP + Orthophosphate + 5,10-Methenyltetrahydrofolate (R02301, EC 6.3.3.2). Catalysed by 5-formyltetrahydrofolate cyclo-ligase: AERYTH_12430.
  Tetrahydrofolate <=> 10-Formyltetrahydrofolate. L-Methionyl-tRNA + 10-Formyltetrahydrofolate <=> Tetrahydrofolate + N-Formylmethionyl-tRNA (R03940, EC 2.1.2.9). Catalysed by methionyl-tRNA formyltransferase: AERYTH_08360.
  Tetrahydrofolate <=> 5,10-Methenyltetrahydrofolate. 5'-Phosphoribosylglycinamide + 5,10-Methenyltetrahydrofolate + H2O <=> 5'-Phosphoribosyl-N-formylglycinamide + Tetrahydrofolate (R04326, EC 2.1.2.2). Catalysed by phosphoribosylglycinamide formyltransferase 1: AERYTH_03890.
  Folate <=> Tetrahydrofolate. Tetrahydrofolate + 2 NADP+ <=> Folate + 2 NADPH + 2 H+ (R00940, EC 1.5.1.3). Catalysed by dihydrofolate reductase: AERYTH_07715.
  Dihydrofolate <=> Folate. Dihydrofolate + NADP+ <=> Folate + NADPH + H+ (R02236, EC 1.5.1.3). Catalysed by dihydrofolate reductase: AERYTH_07715.
  L-Methionine <=> Methanethiol. O-Acetyl-L-homoserine + Methanethiol <=> L-Methionine + Acetate (R00651, EC 2.5.1.49). Catalysed by O-acetylhomoserine (thiol)-lyase: AERYTH_00275.
  Thiosulfate <=> Sulfite. Thiosulfate + Cyanide ion <=> Sulfite + Thiocyanate (R01931, EC 2.8.1.1). Catalysed by thiosulfate/3-mercaptopyruvate sulfurtransferase: AERYTH_14280.
  Adenylyl sulfate <=> P1,P4-Bis(5'-adenosyl)tetraphosphate. Adenylyl sulfate + ATP <=> Sulfate + P1,P4-Bis(5'-adenosyl)tetraphosphate (R01618, EC 2.7.7.53). Catalysed by ATP adenylyltransferase: AERYTH_09915.
  AMP <=> Adenosine. ATP + Adenosine <=> ADP + AMP (R00185, EC 2.7.1.20). Catalysed by adenosine kinase: AERYTH_10760.
  Adenosine <=> Adenine. Adenosine + Orthophosphate <=> Adenine + alpha-D-Ribose 1-phosphate (R01561, EC 2.4.2.1). Catalysed by purine-nucleoside phosphorylase: AERYTH_12595; purine-nucleoside/S-methyl-5'-thioadenosine phosphorylase / adenosine deaminase: AERYTH_10535.
  AMP <=> Adenine. AMP + Diphosphate <=> Adenine + 5-Phospho-alpha-D-ribose 1-diphosphate (R00190, EC 2.4.2.7). Catalysed by adenine phosphoribosyltransferase: AERYTH_09845.
  P1,P4-Bis(5'-adenosyl)tetraphosphate <=> ADP. ADP + ATP <=> Orthophosphate + P1,P4-Bis(5'-adenosyl)tetraphosphate (R00126, EC 2.7.7.53). Catalysed by ATP adenylyltransferase: AERYTH_09915.
  ATP <=> 3',5'-Cyclic AMP. ATP <=> 3',5'-Cyclic AMP + Diphosphate (R00089, EC 4.6.1.1). Catalysed by adenylate cyclase: AERYTH_04935, AERYTH_16750.
  dATP <=> dADP. dATP + Pyruvate <=> dADP + Phosphoenolpyruvate (R01138, EC 2.7.1.40). Catalysed by pyruvate kinase: AERYTH_10320.
  dADP <=> dAMP. ATP + dAMP <=> ADP + dADP (R01547, EC 2.7.4.3). Catalysed by adenylate kinase: AERYTH_13555.
  dAMP <=> Deoxyadenosine. dAMP + H2O <=> Deoxyadenosine + Orthophosphate (R02088, EC 3.1.3.5). Catalysed by 5'-nucleotidase: AERYTH_12465.
  Deoxyadenosine <=> Deoxyinosine. Deoxyadenosine + H2O <=> Deoxyinosine + Ammonia (R02556, EC 3.5.4.4). Catalysed by adenosine deaminase: AERYTH_03505, AERYTH_04125.
  Deoxyadenosine <=> Adenine. Deoxyadenosine + Orthophosphate <=> Adenine + 2-Deoxy-D-ribose 1-phosphate (R02557, EC 2.4.2.1). Catalysed by purine-nucleoside phosphorylase: AERYTH_12595.
  Dimethyl sulfone <=> Methanesulfonic acid. Dimethyl sulfone + 2 Reduced FMN + 2 Oxygen <=> Methanesulfonic acid + Formaldehyde + 2 FMN + 2 H2O (R10203, EC 1.14.14.35). Catalysed by dimethylsulfone monooxygenase: AERYTH_01845.
  Methanesulfonic acid <=> Sulfite. Methanesulfonic acid + Reduced FMN + Oxygen <=> FMN + Sulfite + H2O + Formaldehyde (R10206, EC 1.14.14.34, 1.14.14.5). Catalysed by FMN reductase: AERYTH_15255; alkanesulfonate monooxygenase: AERYTH_01825, AERYTH_14415.
  Cob(I)yrinate a,c diamide <=> Adenosyl cobyrinate a,c diamide. Cob(I)yrinate a,c diamide + ATP <=> Adenosyl cobyrinate a,c diamide + Triphosphate (R05220, EC 2.5.1.17). Catalysed by cob(I)alamin adenosyltransferase: AERYTH_06735; cob(I)alamin adenosyltransferase: AERYTH_14625.
  1-(5'-Phosphoribosyl)-5-amino-4-imidazolecarboxamide <=> 5-Amino-4-imidazolecarboxyamide. 1-(5'-Phosphoribosyl)-5-amino-4-imidazolecarboxamide + Diphosphate <=> 5-Amino-4-imidazolecarboxyamide + 5-Phospho-alpha-D-ribose 1-diphosphate (R04378, EC 2.4.2.7). Catalysed by adenine phosphoribosyltransferase: AERYTH_09845.
  Hypoxanthine <=> Deoxyinosine. Deoxyinosine + Orthophosphate <=> Hypoxanthine + 2-Deoxy-D-ribose 1-phosphate (R02748, EC 2.4.2.1). Catalysed by purine-nucleoside phosphorylase: AERYTH_12595.
  IMP <=> Hypoxanthine. IMP + Diphosphate <=> Hypoxanthine + 5-Phospho-alpha-D-ribose 1-diphosphate (R01132, EC 2.4.2.8). Catalysed by hypoxanthine phosphoribosyltransferase: AERYTH_02835.
  IMP <=> GMP. IMP + Ammonia + NADP+ <=> GMP + NADPH + H+ (R01134, EC 1.7.1.7). Catalysed by GMP reductase: AERYTH_14090.
  Dimethylallyl diphosphate <=> tRNA containing 6-isopentenyladenosine. Dimethylallyl diphosphate + tRNA adenine <=> Diphosphate + tRNA containing 6-isopentenyladenosine (R01122, EC 2.5.1.75). Catalysed by tRNA dimethylallyltransferase: AERYTH_07895.
  3-Methyl-2-oxobutanoic acid <=> L-Valine. L-Valine + Pyruvate <=> 3-Methyl-2-oxobutanoic acid + L-Alanine (R01215, EC 2.6.1.66). Catalysed by alanine-synthesizing transaminase: AERYTH_10480.
  3-Methyl-2-oxobutanoic acid <=> L-Valine. L-Valine + H2O + NAD+ <=> 3-Methyl-2-oxobutanoic acid + Ammonia + NADH + H+ (R01434, EC 1.4.1.23). Catalysed by valine dehydrogenase (NAD+): AERYTH_02625.
  3-Methyl-2-oxobutanoic acid <=> [Dihydrolipoyllysine-residue (2-methylpropanoyl)transferase] S-(2-methylpropanoyl)dihydrolipoyllysine. 3-Methyl-2-oxobutanoic acid + Enzyme N6-(lipoyl)lysine <=> [Dihydrolipoyllysine-residue (2-methylpropanoyl)transferase] S-(2-methylpropanoyl)dihydrolipoyllysine + CO2 (R01701, EC 1.2.4.4). Catalysed by 2-oxoisovalerate dehydrogenase E1 component subunit alpha: AERYTH_00525; 2-oxoisovalerate dehydrogenase E1 component subunit beta: AERYTH_00530.
  2-Oxobutanoate <=> 2-(alpha-Hydroxypropyl)thiamine diphosphate. 2-Oxobutanoate + Thiamin diphosphate <=> 2-(alpha-Hydroxypropyl)thiamine diphosphate + CO2 (R10996, EC 1.2.4.4). Catalysed by 2-oxoisovalerate dehydrogenase E1 component subunit alpha: AERYTH_00525; 2-oxoisovalerate dehydrogenase E1 component subunit beta: AERYTH_00530.
  2-(alpha-Hydroxypropyl)thiamine diphosphate <=> Enzyme N6-(S-propyldihydrolipoyl)lysine. 2-(alpha-Hydroxypropyl)thiamine diphosphate + Enzyme N6-(lipoyl)lysine <=> Enzyme N6-(S-propyldihydrolipoyl)lysine + Thiamin diphosphate (R10997, EC 1.2.4.4). Catalysed by 2-oxoisovalerate dehydrogenase E1 component subunit alpha: AERYTH_00525; 2-oxoisovalerate dehydrogenase E1 component subunit beta: AERYTH_00530.
  (S)-3-Methyl-2-oxopentanoic acid <=> [Dihydrolipoyllysine-residue (2-methylpropanoyl)transferase] S-(2-methylbutanoyl)dihydrolipoyllysine. (S)-3-Methyl-2-oxopentanoic acid + Enzyme N6-(lipoyl)lysine <=> [Dihydrolipoyllysine-residue (2-methylpropanoyl)transferase] S-(2-methylbutanoyl)dihydrolipoyllysine + CO2 (R04225, EC 1.2.4.4). Catalysed by 2-oxoisovalerate dehydrogenase E1 component subunit alpha: AERYTH_00525; 2-oxoisovalerate dehydrogenase E1 component subunit beta: AERYTH_00530.
  (S)-2-Methylbutanoyl-CoA <=> [Dihydrolipoyllysine-residue (2-methylpropanoyl)transferase] S-(2-methylbutanoyl)dihydrolipoyllysine. (S)-2-Methylbutanoyl-CoA + Enzyme N6-(dihydrolipoyl)lysine <=> CoA + [Dihydrolipoyllysine-residue (2-methylpropanoyl)transferase] S-(2-methylbutanoyl)dihydrolipoyllysine (R03174, EC 2.3.1.168). Catalysed by 2-oxoisovalerate dehydrogenase E2 component (dihydrolipoyl transacylase): AERYTH_00535.
  alpha-D-Glucose <=> D-Fructose (R00878, EC 5.3.1.5). Catalysed by xylose isomerase: AERYTH_09575.
  D-Fructose <=> D-Fructose 6-phosphate. ATP + D-Fructose <=> ADP + D-Fructose 6-phosphate (R00760, EC 2.7.1.4). Catalysed by fructokinase: AERYTH_05600.
  D-Fructose 1-phosphate <=> Glycerone phosphate. D-Fructose 1-phosphate <=> Glycerone phosphate + D-Glyceraldehyde (R02568, EC 4.1.2.13). Catalysed by fructose-bisphosphate aldolase, class II: AERYTH_13720.
  D-Fructose 1-phosphate <=> D-Fructose 1,6-bisphosphate. ATP + D-Fructose 1-phosphate <=> ADP + D-Fructose 1,6-bisphosphate (R13203, EC 2.7.1.56). Catalysed by 1-phosphofructokinase: AERYTH_02955.
  beta-D-Glucose <=> beta-D-Glucose 6-phosphate. ATP + beta-D-Glucose <=> ADP + beta-D-Glucose 6-phosphate (R01600, EC 2.7.1.2). Catalysed by glucokinase: AERYTH_10660, AERYTH_10665.
  CTP <=> CMP. CTP + H2O <=> CMP + Diphosphate (R00515, EC 3.6.1.-). Catalysed by nucleoside triphosphate pyrophosphatase: AERYTH_04905.
  CMP <=> Cytidine. CMP + H2O <=> Cytidine + Orthophosphate (R00511, EC 3.1.3.5). Catalysed by 5'-nucleotidase: AERYTH_12465.
  Cytidine <=> Uridine. Cytidine + H2O <=> Uridine + Ammonia (R01878, EC 3.5.4.5). Catalysed by cytidine deaminase: AERYTH_04090.
  Uracil <=> Pseudouridine 5'-phosphate. Uracil + D-Ribose 5-phosphate <=> Pseudouridine 5'-phosphate + H2O (R01055, EC 4.2.1.70). Catalysed by pseudouridylate synthase: AERYTH_00805, AERYTH_13690.
  CMP <=> Cytidine. ATP + Cytidine <=> ADP + CMP (R00513, EC 2.7.1.48). Catalysed by uridine kinase: AERYTH_04135.
  CMP <=> Cytidine. UTP + Cytidine <=> UDP + CMP (R00516). Catalysed by uridine kinase: AERYTH_04135.
  CMP <=> Cytidine. GTP + Cytidine <=> GDP + CMP (R00517, EC 2.7.1.48). Catalysed by uridine kinase: AERYTH_04135.
  CMP <=> Cytidine. dATP + Cytidine <=> dADP + CMP (R01548). Catalysed by uridine kinase: AERYTH_04135.
  CMP <=> Cytidine. dGTP + Cytidine <=> dGDP + CMP (R02091). Catalysed by uridine kinase: AERYTH_04135.
  CMP <=> Cytidine. dCTP + Cytidine <=> dCDP + CMP (R02371). Catalysed by uridine kinase: AERYTH_04135.
  CMP <=> Cytidine. dUTP + Cytidine <=> dUDP + CMP (R02372). Catalysed by uridine kinase: AERYTH_04135.
  CDP <=> CMP. ATP + CMP <=> ADP + CDP (R00512, EC 2.7.4.25). Catalysed by CMP/dCMP kinase: AERYTH_12285.
  dCTP <=> dUTP. dCTP + H2O <=> dUTP + Ammonia (R02325, EC 3.5.4.13). Catalysed by dCTP deaminase: AERYTH_00800.
  Cadaverine <=> 5-Aminopentanal. Cadaverine + H2O + Oxygen <=> 5-Aminopentanal + Ammonia + Hydrogen peroxide (R06740, EC 1.4.3.21). Catalysed by primary-amine oxidase: AERYTH_06335.
  L-Serine <=> L-Cysteine. L-Serine + Hydrogen sulfide <=> L-Cysteine + H2O (R00891, EC 4.2.1.22). Catalysed by cystathionine beta-synthase: AERYTH_10140.
  L-Serine <=> 5,10-Methylenetetrahydromethanopterin. L-Serine + 5,6,7,8-Tetrahydromethanopterin <=> 5,10-Methylenetetrahydromethanopterin + Glycine + H2O (R09099, EC 2.1.2.1). Catalysed by glycine hydroxymethyltransferase: AERYTH_00220.
  Chitin <=> N-Acetyl-D-glucosamine. Chitin + H2O <=> N-Acetyl-D-glucosamine + Chitin (R01206, EC 3.2.1.14). Catalysed by chitinase: AERYTH_03555.
  Chitin <=> Chitobiose. Chitin + H2O <=> Chitobiose + Chitin (R02334, EC 3.2.1.14). Catalysed by chitinase: AERYTH_03555.
  Uroporphyrinogen I <=> Coproporphyrinogen I. Uroporphyrinogen I <=> Coproporphyrinogen I + 4 CO2 (R04972, EC 4.1.1.37). Catalysed by uroporphyrinogen decarboxylase: AERYTH_10100.
  Protoporphyrin <=> Magnesium protoporphyrin. ATP + Protoporphyrin + Magnesium cation + H2O <=> ADP + Orthophosphate + Magnesium protoporphyrin + 2 H+ (R03877, EC 6.6.1.1). Catalysed by magnesium chelatase subunit D: AERYTH_14630; magnesium chelatase subunit I: AERYTH_00965.
  Heme <=> Heme O. Heme + H2O + trans,trans-Farnesyl diphosphate <=> Heme O + Diphosphate (R07411, EC 2.5.1.141). Catalysed by heme o synthase: AERYTH_09375.
  Heme O <=> Heme A. Heme O + H2O + 2 Acceptor <=> Heme A + 2 Reduced acceptor (R07412, EC 1.17.99.9). Catalysed by heme a synthase: AERYTH_09365.
  Heme <=> Biliverdin. Heme + 6 Reduced ferredoxin + 3 Oxygen + 6 H+ <=> Biliverdin + Fe2+ + CO + 6 Oxidized ferredoxin + 3 H2O (R11579, EC 1.14.15.20). Catalysed by heme oxygenase (biliverdin-producing, ferredoxin): AERYTH_13540.
  Hydroxyproline <=> L-1-Pyrroline-3-hydroxy-5-carboxylate. Hydroxyproline + NAD+ <=> L-1-Pyrroline-3-hydroxy-5-carboxylate + NADH + H+ (R03291, EC 1.5.1.2). Catalysed by pyrroline-5-carboxylate reductase: AERYTH_03065.
  Hydroxyproline <=> L-1-Pyrroline-3-hydroxy-5-carboxylate. Hydroxyproline + NADP+ <=> L-1-Pyrroline-3-hydroxy-5-carboxylate + NADPH + H+ (R03293, EC 1.5.1.2). Catalysed by pyrroline-5-carboxylate reductase: AERYTH_03065.
  UMP <=> UTP. UTP + H2O <=> UMP + Diphosphate (R00662, EC 3.6.1.-). Catalysed by nucleoside triphosphate pyrophosphatase: AERYTH_04905.
  UMP <=> Uridine. UMP + H2O <=> Uridine + Orthophosphate (R00963, EC 3.1.3.5). Catalysed by 5'-nucleotidase: AERYTH_12465.
  UMP <=> Uracil. UMP + Diphosphate <=> Uracil + 5-Phospho-alpha-D-ribose 1-diphosphate (R00966, EC 2.4.2.9). Catalysed by uracil phosphoribosyltransferase: AERYTH_13680, AERYTH_15320; pyrimidine operon attenuation protein / uracil phosphoribosyltransferase: AERYTH_09660.
  UMP <=> Uridine. UTP + Uridine <=> UDP + UMP (R00967). Catalysed by uridine kinase: AERYTH_04135.
  UMP <=> Uridine. GTP + Uridine <=> GDP + UMP (R00968, EC 2.7.1.48). Catalysed by uridine kinase: AERYTH_04135.
  UMP <=> Uridine. ITP + Uridine <=> IDP + UMP (R00970). Catalysed by uridine kinase: AERYTH_04135.
  UMP <=> Uridine. dGTP + Uridine <=> dGDP + UMP (R01880). Catalysed by uridine kinase: AERYTH_04135.
  UMP <=> Uridine. dTTP + Uridine <=> dTDP + UMP (R02097). Catalysed by uridine kinase: AERYTH_04135.
  UMP <=> Uridine. dCTP + Uridine <=> dCDP + UMP (R02327). Catalysed by uridine kinase: AERYTH_04135.
  UMP <=> Uridine. dUTP + Uridine <=> dUDP + UMP (R02332). Catalysed by uridine kinase: AERYTH_04135.
  Thiamin diphosphate <=> Thiamin monophosphate. Thiamin diphosphate + H2O <=> Thiamin monophosphate + Orthophosphate (R00615, EC 3.6.1.-). Catalysed by ribosome biogenesis GTPase / thiamine phosphate phosphatase: AERYTH_06435.
  Thiamin diphosphate <=> Thiamin triphosphate. Thiamin diphosphate + ADP <=> Thiamin triphosphate + AMP (R11319, EC 2.7.4.3). Catalysed by adenylate kinase: AERYTH_13555.
  Inositol 1-phosphate <=> myo-Inositol. Inositol 1-phosphate + H2O <=> myo-Inositol + Orthophosphate (R01185, EC 3.1.3.25). Catalysed by myo-inositol-1(or 4)-monophosphatase: AERYTH_08275, AERYTH_08530.
  myo-Inositol <=> 2,4,6/3,5-Pentahydroxycyclohexanone. myo-Inositol + NAD+ <=> 2,4,6/3,5-Pentahydroxycyclohexanone + NADH + H+ (R01183, EC 1.1.1.18). Catalysed by myo-inositol 2-dehydrogenase / D-chiro-inositol 1-dehydrogenase: AERYTH_12155, AERYTH_12165.
  2,4,6/3,5-Pentahydroxycyclohexanone <=> 3D-3,5/4-Trihydroxycyclohexane-1,2-dione. 2,4,6/3,5-Pentahydroxycyclohexanone <=> 3D-3,5/4-Trihydroxycyclohexane-1,2-dione + H2O (R02782, EC 4.2.1.44). Catalysed by inosose dehydratase: AERYTH_12215.
  3D-3,5/4-Trihydroxycyclohexane-1,2-dione <=> 5-Deoxy-D-glucuronate. 3D-3,5/4-Trihydroxycyclohexane-1,2-dione + H2O <=> 5-Deoxy-D-glucuronate (R08603, EC 3.7.1.22). Catalysed by 3D-(3,5/4)-trihydroxycyclohexane-1,2-dione acylhydrolase (decyclizing): AERYTH_12195.
  5-Deoxy-D-glucuronate <=> 2-Deoxy-5-keto-D-gluconic acid (R08503, EC 5.3.1.30). Catalysed by 5-deoxy-glucuronate isomerase: AERYTH_12200.
  Menaquinone <=> Menaquinol. Menaquinone + H+ + NADH <=> Menaquinol + NAD+ (R02964, EC 1.6.5.2). Catalysed by NAD(P)H dehydrogenase (quinone): AERYTH_14765, AERYTH_17005.
  2-Polyprenyl-6-methoxy-1,4-benzoquinone <=> 2-Polyprenyl-3-methyl-6-methoxy-1,4-benzoquinone. 2-Polyprenyl-6-methoxy-1,4-benzoquinone + S-Adenosyl-L-methionine <=> 2-Polyprenyl-3-methyl-6-methoxy-1,4-benzoquinone + S-Adenosyl-L-homocysteine (R08774). Catalysed by demethylmenaquinone methyltransferase / 2-methoxy-6-polyprenyl-1,4-benzoquinol methylase: AERYTH_03250.
  Links Ubiquinol and Ubiquinone. 2 Ubiquinol + Oxygen + 4 H+ <=> 2 Ubiquinone + 2 H2O + 4 H+ (R11325, EC 7.1.1.7). Catalysed by cytochrome bd ubiquinol oxidase subunit I: AERYTH_07280; cytochrome bd ubiquinol oxidase subunit II: AERYTH_07285.
  meso-2,6-Diaminoheptanedioate <=> UDP-N-acetylmuramoyl-L-alanyl-gamma-D-glutamyl-meso-2,6-diaminopimelate. ATP + UDP-N-acetylmuramoyl-L-alanyl-D-glutamate + meso-2,6-Diaminoheptanedioate <=> ADP + Orthophosphate + UDP-N-acetylmuramoyl-L-alanyl-gamma-D-glutamyl-meso-2,6-diaminopimelate (R02788, EC 6.3.2.13). Catalysed by UDP-N-acetylmuramoyl-L-alanyl-D-glutamate--2,6-diaminopimelate ligase: AERYTH_10580.
  UDP-N-acetylmuramoyl-L-alanyl-gamma-D-glutamyl-meso-2,6-diaminopimelate <=> UDP-N-acetylmuramoyl-L-alanyl-D-glutamyl-6-carboxy-L-lysyl-D-alanyl-D-alanine. ATP + UDP-N-acetylmuramoyl-L-alanyl-gamma-D-glutamyl-meso-2,6-diaminopimelate + D-Alanyl-D-alanine <=> ADP + Orthophosphate + UDP-N-acetylmuramoyl-L-alanyl-D-glutamyl-6-carboxy-L-lysyl-D-alanyl-D-alanine (R04617, EC 6.3.2.10). Catalysed by UDP-N-acetylmuramoyl-tripeptide--D-alanyl-D-alanine ligase: AERYTH_10575.
  UDP-N-acetylmuramoyl-L-alanyl-D-glutamyl-6-carboxy-L-lysyl-D-alanyl-D-alanine <=> Undecaprenyl-diphospho-N-acetylmuramoyl-L-alanyl-D-glutamyl-meso-2,6-diaminopimeloyl-D-alanyl-D-alanine. UDP-N-acetylmuramoyl-L-alanyl-D-glutamyl-6-carboxy-L-lysyl-D-alanyl-D-alanine + di-trans,poly-cis-Undecaprenyl phosphate <=> UMP + Undecaprenyl-diphospho-N-acetylmuramoyl-L-alanyl-D-glutamyl-meso-2,6-diaminopimeloyl-D-alanyl-D-alanine (R05630, EC 2.7.8.13). Catalysed by phospho-N-acetylmuramoyl-pentapeptide-transferase: AERYTH_10570.
  Undecaprenyl-diphospho-N-acetylmuramoyl-L-alanyl-D-glutamyl-meso-2,6-diaminopimeloyl-D-alanyl-D-alanine <=> Undecaprenyl-diphospho-N-acetylmuramoyl-(N-acetylglucosamine)-L-alanyl-D-glutamyl-meso-2,6-diaminopimeloyl-D-alanyl-D-alanine. Undecaprenyl-diphospho-N-acetylmuramoyl-L-alanyl-D-glutamyl-meso-2,6-diaminopimeloyl-D-alanyl-D-alanine + UDP-N-acetyl-alpha-D-glucosamine <=> Undecaprenyl-diphospho-N-acetylmuramoyl-(N-acetylglucosamine)-L-alanyl-D-glutamyl-meso-2,6-diaminopimeloyl-D-alanyl-D-alanine + UDP (R05032, EC 2.4.1.227). Catalysed by UDP-N-acetylglucosamine--N-acetylmuramyl-(pentapeptide) pyrophosphoryl-undecaprenol N-acetylglucosamine transferase: AERYTH_10555.
  Sucrose <=> D-Glucose + D-Fructose. Sucrose + H2O <=> D-Fructose + D-Glucose (R00801, EC 3.2.1.20). Catalysed by alpha-glucosidase: AERYTH_12035.
  alpha,alpha-Trehalose <=> D-Glucose. alpha,alpha-Trehalose + Orthophosphate <=> D-Glucose + beta-D-Glucose 1-phosphate (R02727, EC 2.4.1.64). Catalysed by alpha,alpha-trehalose phosphorylase: AERYTH_16125.
  UDP-glucose <=> alpha,alpha'-Trehalose 6-phosphate. UDP-glucose + alpha-D-Glucose 6-phosphate <=> UDP + alpha,alpha'-Trehalose 6-phosphate (R02737, EC 2.4.1.15). Catalysed by trehalose 6-phosphate synthase: AERYTH_02250.
  alpha,alpha'-Trehalose 6-phosphate <=> alpha,alpha-Trehalose. alpha,alpha'-Trehalose 6-phosphate + H2O <=> alpha,alpha-Trehalose + Orthophosphate (R02778, EC 3.1.3.12). Catalysed by trehalose 6-phosphate phosphatase: AERYTH_02270.
  Cellobiose <=> D-Glucose. Cellobiose + H2O <=> 2 D-Glucose (R00306, EC 3.2.1.21). Catalysed by beta-glucosidase: AERYTH_15870.
  Cellulose <=> Cellodextrin. Cellulose + H2O <=> Cellulose + Cellodextrin (R11307, EC 3.2.1.4). Catalysed by endoglucanase: AERYTH_04795, AERYTH_08035.
  Cellodextrin <=> Cellobiose. Cellodextrin + (n-2) H2O <=> (n-2) D-Glucose + Cellobiose (R02887, EC 3.2.1.21). Catalysed by beta-glucosidase: AERYTH_15870.
  Cellodextrin <=> Cellobiose (R11308, EC 3.2.1.4). Catalysed by endoglucanase: AERYTH_04795, AERYTH_08035.
  beta-D-Glucoside <=> D-Glucose. beta-D-Glucoside + H2O <=> D-Glucose + ROH (R03527, EC 3.2.1.21). Catalysed by beta-glucosidase: AERYTH_15870.
  D-Glucuronolactone <=> D-Glucarate. D-Glucuronolactone + NAD+ + 2 H2O <=> D-Glucarate + NADH + H+ (R02957, EC 1.2.1.3). Catalysed by aldehyde dehydrogenase (NAD+): AERYTH_04115.
  L-Arabinose <=> L-Ribulose (R01761, EC 5.3.1.4). Catalysed by L-arabinose isomerase: AERYTH_15275.
  O-Succinyl-L-homoserine <=> 2-Oxobutanoate. O-Succinyl-L-homoserine + H2O <=> 2-Oxobutanoate + Succinate + Ammonia (R00999, EC 2.5.1.48). Catalysed by cystathionine gamma-synthase: AERYTH_10145, AERYTH_11340.
  O-Succinyl-L-homoserine <=> L-Homocysteine. O-Succinyl-L-homoserine + Hydrogen sulfide <=> L-Homocysteine + Succinate (R01288, EC 2.5.1.48). Catalysed by cystathionine gamma-synthase: AERYTH_10145, AERYTH_11340.
  Indole-3-acetaldehyde <=> Indole-3-acetate. Indole-3-acetaldehyde + NAD+ + H2O <=> Indole-3-acetate + NADH + H+ (R02678, EC 1.2.1.3). Catalysed by aldehyde dehydrogenase (NAD+): AERYTH_04115.
  (Indol-3-yl)acetamide <=> Indole-3-acetate. (Indol-3-yl)acetamide + H2O <=> Indole-3-acetate + Ammonia (R03096, EC 3.5.1.4). Catalysed by amidase: AERYTH_00555, AERYTH_00925, AERYTH_04760, AERYTH_11315.
  L-Formylkynurenine <=> Formylanthranilate. L-Formylkynurenine + H2O <=> Formylanthranilate + L-Alanine (R03936, EC 3.7.1.3). Catalysed by kynureninase: AERYTH_07670.
  Anthranilate <=> L-Kynurenine. L-Kynurenine + H2O <=> Anthranilate + L-Alanine (R00987, EC 3.7.1.3). Catalysed by kynureninase: AERYTH_07670.
  3-Hydroxyanthranilate <=> Cinnavalininate. 2 3-Hydroxyanthranilate + 4 Oxygen <=> Cinnavalininate + 2 Superoxide + 2 Hydrogen peroxide + 2 H+ (R02670, EC 1.11.1.21, 1.11.1.6). Catalysed by catalase: AERYTH_03935; catalase-peroxidase: AERYTH_11895.
  Nicotinate D-ribonucleotide <=> Nicotinate. Nicotinate D-ribonucleotide + Diphosphate + ADP + Orthophosphate <=> Nicotinate + 5-Phospho-alpha-D-ribose 1-diphosphate + ATP + H2O + H+ (R01724, EC 6.3.4.21). Catalysed by nicotinate phosphoribosyltransferase: AERYTH_05500.
  Nicotinate <=> Nicotinamide. Nicotinamide + H2O <=> Nicotinate + Ammonia (R01268, EC 3.5.1.19). Catalysed by nicotinamidase/pyrazinamidase: AERYTH_05495.
  Nicotinate D-ribonucleotide <=> Deamino-NAD+. Deamino-NAD+ + H2O <=> AMP + Nicotinate D-ribonucleotide (R03004, EC 3.6.1.22). Catalysed by NAD+ diphosphatase: AERYTH_05910.
  Nicotinate D-ribonucleotide <=> Nicotinate D-ribonucleoside. Nicotinate D-ribonucleotide + H2O <=> Nicotinate D-ribonucleoside + Orthophosphate (R03346, EC 3.1.3.5). Catalysed by 5'-nucleotidase: AERYTH_12465.
  Nicotinate D-ribonucleoside <=> Nicotinate. Nicotinate D-ribonucleoside + Orthophosphate <=> Nicotinate + alpha-D-Ribose 1-phosphate + H+ (R02295, EC 2.4.2.1). Catalysed by purine-nucleoside phosphorylase: AERYTH_12595.
  NAD+ <=> NADP+. ATP + NAD+ <=> ADP + NADP+ (R00104, EC 2.7.1.23). Catalysed by NAD+ kinase: ppnK (AERYTH_12350).
  NAD+ <=> NADP+. NADPH + NAD+ + H+ <=> NADP+ + NADH + H+ (R13176, EC 7.1.1.1). Catalysed by proton-translocating NAD(P)+ transhydrogenase subunit alpha: AERYTH_15375; proton-translocating NAD(P)+ transhydrogenase subunit beta: pntB (AERYTH_15370).
  dGDP <=> dGTP. dGTP + Pyruvate <=> dGDP + Phosphoenolpyruvate (R01858, EC 2.7.1.40). Catalysed by pyruvate kinase: AERYTH_10320.
  dGDP <=> dGMP. ATP + dGMP <=> ADP + dGDP (R02090, EC 2.7.4.8). Catalysed by guanylate kinase: AERYTH_09620.
  dCDP <=> dCMP. ATP + dCMP <=> ADP + dCDP (R01665, EC 2.7.4.25). Catalysed by CMP/dCMP kinase: AERYTH_12285.
  Links Enzyme N6-(lipoyl)lysine + 4-Methyl-2-oxopentanoate and [Dihydrolipoyllysine-residue (2-methylpropanoyl)transferase] S-(3-methylbutanoyl)dihydrolipoyllysine. 4-Methyl-2-oxopentanoate + Enzyme N6-(lipoyl)lysine <=> [Dihydrolipoyllysine-residue (2-methylpropanoyl)transferase] S-(3-methylbutanoyl)dihydrolipoyllysine + CO2 (R01702, EC 1.2.4.4). Catalysed by 2-oxoisovalerate dehydrogenase E1 component subunit alpha: AERYTH_00525; 2-oxoisovalerate dehydrogenase E1 component subunit beta: AERYTH_00530.
  GDP-mannose <=> GDP-L-gulose (R07672, EC 5.1.3.18). Catalysed by GDP-D-mannose 3', 5'-epimerase: AERYTH_14005.
  GDP-L-gulose <=> GDP-L-galactose (R07673, EC 5.1.3.-). Catalysed by GDP-D-mannose 3', 5'-epimerase: AERYTH_14005.
  L-Alanine <=> Pyruvate. L-Alanine + NAD+ + H2O <=> Pyruvate + Ammonia + NADH + H+ (R00396, EC 1.4.1.1). Catalysed by alanine dehydrogenase: AERYTH_03400.
  L-Alanine <=> D-Alanine (R00401, EC 5.1.1.1). Catalysed by alanine racemase: AERYTH_13415.
  L-Citrulline <=> L-Arginine. L-Arginine + H2O <=> L-Citrulline + Ammonia (R00552, EC 3.5.3.6). Catalysed by arginine deiminase: AERYTH_16190.
  4-Guanidinobutanamide <=> 4-Guanidinobutanoate. 4-Guanidinobutanamide + H2O <=> 4-Guanidinobutanoate + Ammonia (R03180, EC 3.5.1.4). Catalysed by amidase: AERYTH_00555, AERYTH_00925, AERYTH_04760, AERYTH_11315.
  Indole <=> L-Tryptophan. L-Serine + Indole <=> L-Tryptophan + H2O (R00674, EC 4.2.1.20). Catalysed by tryptophan synthase alpha chain: AERYTH_10345; tryptophan synthase beta chain: AERYTH_10350.
  Pyridoxal phosphate <=> Pyridoxamine phosphate. Pyridoxamine phosphate + H2O + Oxygen <=> Pyridoxal phosphate + Ammonia + Hydrogen peroxide (R00277, EC 1.4.3.5). Catalysed by pyridoxamine 5'-phosphate oxidase: AERYTH_12575.
  D-Gluconic acid <=> 6-Phospho-D-gluconate. ATP + D-Gluconic acid <=> ADP + 6-Phospho-D-gluconate (R01737, EC 2.7.1.12). Catalysed by gluconokinase: AERYTH_08065.
  O-Phospho-L-serine <=> L-Cysteine. O-Phospho-L-serine + Hydrogen sulfide <=> L-Cysteine + Orthophosphate (R07274, EC 2.5.1.47). Catalysed by cysteine synthase: AERYTH_03195.
  Thiamine <=> 5-(2-Hydroxyethyl)-4-methylthiazole + 4-Amino-5-hydroxymethyl-2-methylpyrimidine. Thiamine + H2O <=> 4-Amino-5-hydroxymethyl-2-methylpyrimidine + 5-(2-Hydroxyethyl)-4-methylthiazole + H+ (R02133, EC 3.5.99.2). Catalysed by thiaminase (transcriptional activator TenA): AERYTH_07070.
  Thiamine <=> 5-(2-Hydroxyethyl)-4-methylthiazole. Thiamine + Pyridine <=> Heteropyrithiamine + 5-(2-Hydroxyethyl)-4-methylthiazole (R02863, EC 2.5.1.2). Catalysed by thiamine pyridinylase: AERYTH_06055, AERYTH_16485.
  4-Amino-5-aminomethyl-2-methylpyrimidine <=> 4-Amino-5-hydroxymethyl-2-methylpyrimidine. 4-Amino-5-aminomethyl-2-methylpyrimidine + H2O <=> 4-Amino-5-hydroxymethyl-2-methylpyrimidine + Ammonia (R09993, EC 3.5.99.2). Catalysed by thiaminase (transcriptional activator TenA): AERYTH_07070.
  Tryptamine <=> Indole-3-acetaldehyde. Tryptamine + H2O + Oxygen <=> Indole-3-acetaldehyde + Ammonia + Hydrogen peroxide (R02173, EC 1.4.3.4). Catalysed by monoamine oxidase: AERYTH_15960.
  Thymine <=> Thymidine. Thymidine + Orthophosphate <=> Thymine + 2-Deoxy-D-ribose 1-phosphate (R01570, EC 2.4.2.4). Catalysed by thymidine phosphorylase: AERYTH_04100.
  Thymidine <=> dTMP. ATP + Thymidine <=> ADP + dTMP (R01567, EC 2.7.1.21). Catalysed by thymidine kinase: AERYTH_08245.
  dTTP <=> dTMP. dTTP + H2O <=> dTMP + Diphosphate (R11323, EC 3.6.1.-). Catalysed by nucleoside triphosphate pyrophosphatase: AERYTH_04905.
  Thymidine <=> dTMP. dTMP + H2O <=> Thymidine + Orthophosphate (R01569, EC 3.1.3.5). Catalysed by 5'-nucleotidase: AERYTH_12465.
  3-Hydroxypimeloyl-CoA <=> 3-Oxopimeloyl-CoA. 3-Hydroxypimeloyl-CoA + NAD+ <=> 3-Oxopimeloyl-CoA + NADH + H+ (R05305, EC 1.1.1.35). Catalysed by 3-hydroxyacyl-CoA dehydrogenase / enoyl-CoA hydratase / 3-hydroxybutyryl-CoA epimerase: AERYTH_16690.
  Biotin <=> Biotinyl-5'-AMP. ATP + Biotin <=> Diphosphate + Biotinyl-5'-AMP (R01074, EC 6.3.4.15). Catalysed by BirA family transcriptional regulator, biotin operon repressor / biotin---[acetyl-CoA-carboxylase] ligase: AERYTH_04925.
  Biotinyl-5'-AMP <=> Holo-[carboxylase]. Biotinyl-5'-AMP + Apo-[carboxylase] <=> AMP + Holo-[carboxylase] (R05145, EC 6.3.4.15). Catalysed by BirA family transcriptional regulator, biotin operon repressor / biotin---[acetyl-CoA-carboxylase] ligase: AERYTH_04925.
  (S)-Allantoin <=> (R)(-)-Allantoin (R03925, EC 5.1.99.3). Catalysed by allantoin racemase: AERYTH_01870.
  Allantoate <=> (S)-Ureidoglycine. Allantoate + H2O <=> (S)-Ureidoglycine + Ammonia + CO2 (R02423, EC 3.5.3.9). Catalysed by allantoate deiminase: AERYTH_00585.
  HCO3- <=> CO2. HCO3- + H+ <=> CO2 + H2O (R10092, EC 4.2.1.1). Catalysed by carbonic anhydrase: AERYTH_08205.
  (S)-Ureidoglycine <=> Glycine. (S)-Ureidoglycine + Glyoxylate <=> Glycine + Oxalureate (R10908, EC 2.6.1.112). Catalysed by (S)-ureidoglycine---glyoxylate transaminase: AERYTH_00580.
  alpha-Maltose 1-phosphate <=> Amylose. alpha-Maltose 1-phosphate + Amylose(n) <=> Orthophosphate + Amylose(n+2) (R09994, EC 2.4.99.16). Catalysed by starch synthase (maltosyl-transferring): AERYTH_06855.
  Starch <=> Dextrin. Starch <=> Dextrin + Maltose (R02112, EC 3.2.1.1). Catalysed by maltose alpha-D-glucosyltransferase / alpha-amylase: AERYTH_16175.
  Maltodextrin <=> Maltose. Maltodextrin + H2O <=> Maltose (R11262, EC 3.2.1.1). Catalysed by maltose alpha-D-glucosyltransferase / alpha-amylase: AERYTH_16175.
  Maltose <=> D-Glucose. Maltose + H2O <=> 2 D-Glucose (R00028, EC 3.2.1.20). Catalysed by alpha-glucosidase: AERYTH_12035.
  Maltose <=> alpha,alpha-Trehalose (R01557, EC 5.4.99.16). Catalysed by maltose alpha-D-glucosyltransferase / alpha-amylase: AERYTH_16175.
  Maltose <=> D-Glucose. Amylose + n D-Glucose <=> n Maltose (R05196, EC 2.4.1.25). Catalysed by 4-alpha-glucanotransferase: AERYTH_16135.
  Maltose <=> alpha-Maltose 1-phosphate. ATP + Maltose <=> ADP + alpha-Maltose 1-phosphate (R09945, EC 2.7.1.175). Catalysed by maltokinase: AERYTH_16180.
  Tetrahydrobiopterin <=> 4a-Hydroxytetrahydrobiopterin. L-Phenylalanine + Tetrahydrobiopterin + Oxygen <=> L-Tyrosine + 4a-Hydroxytetrahydrobiopterin (R07211, EC 1.14.16.1). Catalysed by phenylalanine-4-hydroxylase: AERYTH_01875.
  4a-Hydroxytetrahydrobiopterin <=> Dihydrobiopterin. 4a-Hydroxytetrahydrobiopterin <=> Dihydrobiopterin + H2O (R04734, EC 4.2.1.96). Catalysed by 4a-hydroxytetrahydrobiopterin dehydratase: AERYTH_05405.
  Tetrahydrobiopterin <=> 7,8-Dihydrobiopterin. Tetrahydrobiopterin + NADP+ <=> 7,8-Dihydrobiopterin + NADPH + H+ (R11765, EC 1.5.1.3). Catalysed by dihydrofolate reductase: AERYTH_07715.
  Naringenin <=> Naringenin 7-O-beta-D-glucoside. Naringenin 7-O-beta-D-glucoside + H2O <=> Naringenin + beta-D-Glucose (R13081, EC 3.2.1.21). Catalysed by beta-glucosidase: AERYTH_15870.

This pathway is Metabolic pathways - Aeromicrobium erythreum.
KEGG pathway aer01100
